Path2Models BMID000000142291: D-Glutamine and D-glutamate metabolism
Organism: Chlamydophila psittaci (strain RD1)
1 reaction and 1 gene.
The model assigns no subsystems; reactions are grouped by the KEGG pathway of their KEGG reaction, so a group may be only a fragment of its pathway. Arrows are two-way because the pipeline did not curate directions.

1. UDP-N-acetylmuramoyl-L-alanine:D-glutamate ligase(ADP-forming), EC 6.3.2.9
   H(+) + ADP + phosphate + UDP-N-acetylmuramoyl-L-alanyl-D-glutamate(4-) <-> UDP-N-acetylmuramoyl-L-alaninate(3-) + ATP + D-glutamate  (intracellular)
   Genes: Cpsi_8481